iEco1339_MG1655 (laurashub/BMI206IndividualProject): Transport, Outer Membrane
Organism: Escherichia coli str. K-12 substr. MG1655
39 reactions and 26 genes.

- 1,4-alpha-D-glucan [extracellular] -> 1,4-alpha-D-glucan [periplasm]. 1,4-alpha-D-glucan transport via diffusion (extracellular to periplasm) irreversible, encoded by lamB [b4036].
- N-Acetylneuraminate [extracellular] <-> N-Acetylneuraminate [periplasm]. N-acetylneuraminate transport via diffusion (extracellular to periplasm), encoded by (nanC [b4311]) or (ompF [b0929]) or (ompC [b2215]).
- Adenosine [extracellular] <-> Adenosine [periplasm]. adenosine transport via diffusion (extracellular to periplasm), encoded by tsx [b0411].
- Adenosylcobalamin [extracellular] + H+ [periplasm] -> Adenosylcobalamin [periplasm] + H+ [cytosol]. Adenosylcobalimin transport via ton system (extermal), encoded by tonB [b1252] and exbD [b3005] and exbB [b3006] and btuB [b3966].
- aerobactin minus Fe3 [periplasm] + H+ [periplasm] -> aerobactin minus Fe3 [extracellular] + H+ [cytosol]. aerobactin secretion (to extracellular), encoded by NONE.
- Aerobactin [extracellular] + H+ [periplasm] -> Aerobactin [periplasm] + H+ [cytosol]. aerobactin transport via ton system (extracellular), encoded by NONE.
- Cobinamide [extracellular] + H+ [periplasm] -> Cobinamide [periplasm] + H+ [cytosol]. Cobinamide transport via ton system (extermal), encoded by tonB [b1252] and exbD [b3005] and exbB [b3006] and btuB [b3966].
- Cob(I)alamin [extracellular] + H+ [periplasm] -> Cob(I)alamin [periplasm] + H+ [cytosol]. Cob(1)alamin transport via ton system (extermal), encoded by tonB [b1252] and exbD [b3005] and exbB [b3006] and btuB [b3966].
- coprogen [extracellular] + H+ [periplasm] -> coprogen [periplasm] + H+ [cytosol]. Coprogen transport via ton system (extracellular), encoded by fhuE [b1102] and tonB [b1252] and exbD [b3005] and exbB [b3006].
- Cu+ [cytosol] + H+ [extracellular] -> Cu+ [extracellular] + H+ [cytosol]. copper transport out via proton antiport, encoded by cusC [b0572] and cusF [b0573] and cusB [b0574] and cusA [b0575].
- Deoxyadenosine [extracellular] <-> Deoxyadenosine [periplasm]. deoxyadenosine transport via diffusion (extracellular to periplasm), encoded by tsx [b0411].
- Deoxycytidine [extracellular] <-> Deoxycytidine [periplasm]. deoxycytidine transport via diffusion (extracellular to periplasm), encoded by tsx [b0411].
- Dodecanoate (n-C12:0) [extracellular] -> Dodecanoate (n-C12:0) [periplasm]. Fatty acid (dodecanoate) transport via facilitated irreversible diffusion (extracellular to periplasm), encoded by fadL [b2344].
- Deoxyuridine [extracellular] <-> Deoxyuridine [periplasm]. deoxyuridine transport via diffusion (extracellular to periplasm), encoded by tsx [b0411].
- Fe(III)dicitrate [extracellular] + H+ [periplasm] -> Fe(III)dicitrate [periplasm] + H+ [cytosol]. ferric-dicitrate transport via ton system (extracellular), encoded by tonB [b1252] and exbD [b3005] and exbB [b3006] and fecA [b4291].
- ferric 2,3-dihydroxybenzoylserine [extracellular] + H+ [periplasm] -> ferric 2,3-dihydroxybenzoylserine [periplasm] + H+ [cytosol]. ferric 2,3-dihydroxybenzoylserine transport via ton system (extracellular), encoded by (fiu [b0805] and tonB [b1252] and exbD [b3005] and exbB [b3006]) or (tonB [b1252] and cirA [b2155] and exbD [b3005] and exbB [b3006]).
- Fe(III)hydroxamate [extracellular] + H+ [periplasm] -> Fe(III)hydroxamate [periplasm] + H+ [cytosol]. Fe(III)hydroxamine transport via ton system (extracellular), encoded by fhuA [b0150] and tonB [b1252] and exbD [b3005] and exbB [b3006].
- Ferrichrome [extracellular] + H+ [periplasm] -> Ferrichrome [periplasm] + H+ [cytosol]. ferrichrome transport via ton system (extracellular), encoded by fhuA [b0150] and tonB [b1252] and exbD [b3005] and exbB [b3006].
- Fe-enterobactin [extracellular] + H+ [periplasm] -> Fe-enterobactin [periplasm] + H+ [cytosol]. Fe-enterobactin transport via ton system (extracellular), encoded by fepA [b0584] and tonB [b1252] and exbD [b3005] and exbB [b3006].
- ferroxamine [extracellular] + H+ [periplasm] -> ferroxamine [periplasm] + H+ [cytosol]. ferroxamine transport via ton system (extracellular), encoded by fhuA [b0150] and tonB [b1252] and exbD [b3005] and exbB [b3006].
- D-Glucose [extracellular] -> D-Glucose [periplasm]. D-glucoseMaltotriose transport via diffusion (extracellular to periplasm) irreversible, encoded by lamB [b4036].
- Guanine [extracellular] <-> Guanine [periplasm]. Guanine transport via diffusion (extracellular to periplasm), encoded by tsx [b0411].
- H2O [extracellular] <-> H2O [periplasm]. H2O transport via diffusion (extracellular to periplasm), encoded by (ompN [b1377]) or (ompF [b0929]) or (ompC [b2215]) or (phoE [b0241]) or (ompL [b3875]) or (ompG [b1319]) or (ompA [b0957]) or (spontaneous).
- Hexadecanoate (n-C16:0) [extracellular] -> Hexadecanoate (n-C16:0) [periplasm]. Hexadecanoate transport via facilitated irreversible diffusion (extracellular to periplasm), encoded by fadL [b2344].
- Hexadecenoate (n-C16:1) [extracellular] -> Hexadecenoate (n-C16:1) [periplasm]. Hexadecenoate transport via facilitated irreversible diffusion (extracellular to periplasm), encoded by fadL [b2344].
- Inosine [extracellular] <-> Inosine [periplasm]. inosine transport via diffusion (extracellular to periplasm), encoded by tsx [b0411].
- KDO(2)-lipid IV(A) [periplasm] -> KDO(2)-lipid IV(A) [extracellular]. KDO(2)-lipid IV A transport via vector (periplasm to extracellular), encoded by NONE.
- Maltohexaose [extracellular] -> Maltohexaose [periplasm]. maltohexaose transport via diffusion (extracellular to periplasm) irreversible, encoded by lamB [b4036].
- Maltopentaose [extracellular] -> Maltopentaose [periplasm]. maltopentaoseMaltotriose transport via diffusion (extracellular to periplasm) irreversible, encoded by lamB [b4036].
- Maltose [extracellular] -> Maltose [periplasm]. maltoseMaltotriose transport via diffusion (extracellular to periplasm) irreversible, encoded by lamB [b4036].
- Maltotriose [extracellular] -> Maltotriose [periplasm]. Maltotriose transport via diffusion (extracellular to periplasm) irreversible, encoded by lamB [b4036].
- Maltotetraose [extracellular] -> Maltotetraose [periplasm]. maltotetraoseMaltotriose transport via diffusion (extracellular to periplasm) irreversible, encoded by lamB [b4036].
- myo-Inositol hexakisphosphate [extracellular] -> myo-Inositol hexakisphosphate [periplasm]. myo-inositol phosphate transport via diffusion (extracellular to periplasm), encoded by NONE.
- octadecanoate (n-C18:0) [extracellular] -> octadecanoate (n-C18:0) [periplasm]. Octadecanoate transport via facilitated irreversible diffusion (extracellular to periplasm), encoded by fadL [b2344].
- octadecenoate (n-C18:1) [extracellular] -> octadecenoate (n-C18:1) [periplasm]. Octadecenoate (n-C18:1) transport via facilitated irreversible diffusion (extracellular to periplasm), encoded by fadL [b2344].
- Protoheme [periplasm] -> Protoheme [extracellular]. protoheme transport irreversible out via diffusion (periplasm to extracellular), encoded by NONE.
- tetradecanoate (n-C14:0) [extracellular] -> tetradecanoate (n-C14:0) [periplasm]. Tetradecanoate transport via facilitated irreversible diffusion (extracellular to periplasm), encoded by fadL [b2344].
- tetradecenoate (n-C14:1) [extracellular] -> tetradecenoate (n-C14:1) [periplasm]. Tetradecenoate transport via facilitated irreversible diffusion (extracellular to periplasm), encoded by fadL [b2344].
- Uridine [extracellular] <-> Uridine [periplasm]. uridine transport via diffusion (extracellular to periplasm), encoded by tsx [b0411].